Tricarboxylic acid cycle and glyoxylate/dicarboxylate metabolism in Homo sapiens
Subsystem of Generic genome-scale metabolic model of Homo sapiens (QuantitativeBiology/ai-hackathon-humangem), a genome-scale metabolic model of Homo sapiens. It holds 34 reactions and 44 genes.

1. Hydroxypyruvate Reductase (NADH) (MAR01453), EC 1.1.1.27
   H+ + hydroxypyruvate + NADH -> NAD+ + (S)-Glycerate  (cytosol)
   Genes: LDHA or LDHB
   Evidence: PMID 5635456, 16198644, 196642

2. (S)-malate:NAD+ oxidoreductase (MAR04141), EC 1.1.1.37
   H+ + NADH + OAA <-> malate + NAD+  (mitochondria)
   Genes: MDH2
   Evidence: PMID 6625603, 7305925

3. (S)-malate hydro-lyase (fumarate-forming) (MAR04410), EC 4.2.1.2
   fumarate + H2O <-> malate  (mitochondria)
   Genes: FH
   Evidence: PMID 7287666

4. acetyl-CoA:oxaloacetate C-acetyltransferase (thioester-hydrolysing) (MAR04145), EC 2.3.3.1, 2.3.3.3
   acetyl-CoA + H2O + OAA -> citrate + CoA + H+  (mitochondria)
   Genes: CS
   Evidence: PMID 12549038
   Note: Essentials of Medical Biochemistry: With Clinical Cases (2011) page 130, ISBN:978008091688

5. citrate hydro-lyase (cis-aconitate-forming) (MAR04458), EC 4.2.1.3
   cis-aconitate + H2O <-> citrate  (mitochondria)
   Genes: ACO2
   Evidence: PMID 15263083, 16511074

6. ATP citrate lyase (citrate) (MAR04149), EC 2.3.3.8
   ATP + citrate + CoA -> acetyl-CoA + ADP + OAA + Pi  (cytosol)
   Genes: ACLY
   Evidence: PMID 1371749, 7417478

7. (S)-malate:NAD+ oxidoreductase (MAR04139), EC 1.1.1.37
   H+ + NADH + OAA <-> malate + NAD+  (cytosol)
   Genes: MDH1 or MDH1B
   Evidence: PMID 6625603, 7305925

8. (S)-malate hydro-lyase (fumarate-forming) (MAR04408), EC 4.2.1.2
   fumarate + H2O <-> malate  (cytosol)
   Genes: FH
   Evidence: PMID 7287666

9. citrate hydroxymutase (MAR04454), EC 4.2.1.3
   citrate <-> isocitrate  (cytosol)
   Genes: ACO1
   Evidence: PMID 15263083, 16511074

10. Isocitrate:NADP+ oxidoreductase (decarboxylating) (MAR00710), EC 1.1.1.42
   isocitrate + NADP+ <-> AKG + CO2 + NADPH  (cytosol)
   Genes: IDH1
   Evidence: PMID 10521434, 15173171

11. D-glycerate:NADP+ 2-oxidoreductase (MAR04465), EC 1.1.1.79, 1.1.1.81
   H+ + hydroxypyruvate + NADPH -> glycerate + NADP+  (cytosol)
   Genes: GRHPR
   Evidence: PMID 2689175, 4835376, 8120891, 9463747

12. ATP:(R)-glycerate 2-phosphotransferase (MAR08781)
   ATP + glycerate -> 2-phospho-D-glycerate + ADP + H+  (cytosol)

13. isocitrate hydro-lyase (cis-aconitate-forming) (MAR04589), EC 4.2.1.3
   cis-aconitate + H2O <-> isocitrate  (mitochondria)
   Genes: ACO2
   Evidence: PMID 15263083, 16511074

14. isocitrate:NAD+ oxidoreductase (decarboxylating) (MAR03957), EC 1.1.1.41
   isocitrate + NAD+ -> AKG + CO2 + NADH  (mitochondria)
   Genes: IDH3G and IDH3B and IDH3A

15. Isocitrate:NADP+ oxidoreductase (decarboxylating) (MAR03958), EC 1.1.1.42
   isocitrate + NADP+ <-> AKG + CO2 + NADPH  (mitochondria)
   Genes: IDH2

16. oxoglutarate dehydrogenase (succinyl-transferring) (AKG) (MAR04209), EC 1.2.4.2
   AKG + H+ + thiamin-PP -> 3-carboxy-1-hydroxypropyl-ThPP + CO2  (mitochondria)
   Genes: OGDH or DHTKD1
   Evidence: PMID 10676873, 3207422, 32160276

17. oxoglutarate dehydrogenase (succinyl-transferring) (MAR06413), EC 1.2.4.2
   3-carboxy-1-hydroxypropyl-ThPP + lipoamide -> S-succinyldihydrolipoamide + thiamin-PP  (mitochondria)
   Genes: OGDH or DHTKD1
   Evidence: PMID 10676873, 32160276

18. succinyl-CoA:enzyme N6-(dihydrolipoyl)lysine S-succinyltransferase (MAR06414), EC 2.3.1.61
   CoA + S-succinyldihydrolipoamide <-> dihydrolipoamide + succinyl-CoA  (mitochondria)
   Genes: DLST
   Evidence: PMID 8076640, 9620315, 32160276

19. succinyl-CoA:acetoacetate CoA-transferase (MAR03787), EC 2.8.3.5
   acetoacetate + succinyl-CoA -> acetoacetyl-CoA + succinate  (mitochondria)
   Genes: OXCT1 or OXCT2
   Evidence: PMID 8751852

20. Succinate:CoA ligase (GDP-forming) (MAR04147), EC 6.2.1.4
   CoA + GTP + succinate <-> GDP + Pi + succinyl-CoA  (mitochondria)
   Genes: (SUCLG1 and SUCLG2) or (SUCLA2 and SUCLG1)
   Evidence: PMID 2943604, 3422742, 3956747, 9765291

21. Succinate:CoA ligase (ADP-forming) (MAR04152), EC 6.2.1.5
   ADP + Pi + succinyl-CoA <-> ATP + CoA + succinate  (mitochondria)
   Genes: (SUCLG1 and SUCLG2) or (SUCLA2 and SUCLG1)
   Evidence: PMID 2943604, 3956747, 9765291

22. succinate:quinone oxidoreductase (MAR04652), EC 1.3.5.1
   fumarate + ubiquinol <-> succinate + ubiquinone  (mitochondria)
   Genes: SDHA and SDHB and SDHC and SDHD
   Evidence: PMID 2843227

23. glycolate:oxygen 2-oxidoreductase (MAR07706), EC 1.1.3.15
   FAD + glycolate -> FADH2 + glyoxalate  (peroxisome)
   Genes: HAO1

24. Glyoxylate:oxygen oxidoreductase (MAR07704), EC 1.1.3.15
   FAD + glyoxalate + H2O -> FADH2 + H+ + oxalate  (peroxisome)
   Genes: HAO1

25. ketohexokinase (D-xylulose) (MAR08772), EC 2.7.1.3
   ATP + D-xylulose -> ADP + D-xylulose-1-phosphate + H+  (cytosol)
   Genes: KHK

26. D-xylulose 1-phosphate glycolaldehyde-lyase (glycerone-phosphate-forming) (MAR08773), EC 4.1.2.13
   D-xylulose-1-phosphate <-> DHAP + glycolaldehyde  (cytosol)
   Genes: ALDOC or ALDOB or ALDOA

27. glycolaldehyde:NAD+ oxidoreductase (MAR08775), EC 1.2.1.4, 1.2.1.5
   glycolaldehyde + H2O + NAD+ -> glycolate + 2 H+ + NADH  (cytosol)
   Genes: ALDH3B1 or ALDH3A2 or ALDH3A1 or ALDH3B2 or ALDH9A1 or ALDH7A1

28. hydroxypyruvate carboxy-lyase (glycolaldehyde-forming) (MAR08774)
   H+ + hydroxypyruvate -> CO2 + glycolaldehyde  (cytosol)

29. hydroxypyruvate carboxy-lyase (glycolaldehyde-forming) (MAR08777)
   H+ + hydroxypyruvate -> CO2 + glycolaldehyde  (mitochondria)

30. glycolaldehyde:NAD+ oxidoreductase (MAR08778), EC 1.2.1.3
   glycolaldehyde + H2O + NAD+ -> glycolate + 2 H+ + NADH  (mitochondria)
   Genes: ALDH2 or ALDH1B1 or ALDH9A1 or ALDH7A1

31. glycolate:NADP+ oxidoreductase (MAR08779), EC 1.1.1.79
   glyoxalate + H+ + NADPH -> glycolate + NADP+  (mitochondria)
   Genes: GRHPR

32. L-lactate dehydrogenase (glyoxalate) (MAR08780), EC 1.1.1.27
   glyoxalate + H2O + NAD+ -> 2 H+ + NADH + oxalate  (cytosol)
   Genes: LDHA or LDHB or LDHC or LDHAL6A or LDHAL6B

33. D-Glycerate:NAD+ 2-oxidoreductase (MAR08782), EC 1.1.1.79, 1.1.1.81
   H+ + hydroxypyruvate + NADH -> glycerate + NAD+  (cytosol)
   Genes: GRHPR

34. Malate Dehydrogenase, Peroxisomal (MAR08981)
   malate + NAD+ <-> H+ + NADH + OAA  (peroxisome)
   Evidence: PMID 17173541

Genes: IDH1, LDHA, LDHB, OXCT1, OXCT2, IDH3G, IDH3B, IDH3A, IDH2, MDH1, MDH1B, MDH2, CS, SUCLG1, SUCLG2, SUCLA2, ACLY, OGDH, DHTKD1, FH, ACO1, ACO2, GRHPR, SDHA, SDHB, SDHC, SDHD, DLST, HAO1, KHK, ALDOC, ALDOB, ALDOA, ALDH3B1, ALDH3A2, ALDH3A1, ALDH3B2, ALDH9A1, ALDH7A1, ALDH2, ALDH1B1, LDHC, LDHAL6A, LDHAL6B